EMBL GEMs Corynebacterium durum F0235: 4 hydroxyphenylacetate catabolism
Organism: Corynebacterium durum F0235
5 reactions and 3 genes.
The model file names no subsystems; reactions are grouped by the subsystem or pathway that their identifiers have in BiGG, VMH, KEGG or MetaCyc, so a group may be only a fragment of its pathway.

- H+ + Nicotinamide adenine dinucleotide - reduced + O2 + 4-Hydroxyphenylacetate => H2O + Nicotinamide adenine dinucleotide + 3-4-Dihydroxyphenylacetate in the cytosol. 4 hydroxyphenylacetate 3 monooxygenase nadh (EC 1.14.14.9), encoded by CDUR_RS09220 or WP_040359929.1.
- O2 + 3-4-Dihydroxyphenylacetate => H+ + 2-Hydroxy-5-carboxymethylmuconate-Semialdehyde in the cytosol. 3 4 dihydroxyphenylacetate 2 3 dioxygenase (EC 1.13.11.15), no gene assigned.
- H2O + Nicotinamide adenine dinucleotide + 2-Hydroxy-5-carboxymethylmuconate-Semialdehyde => 2 H+ + Nicotinamide adenine dinucleotide - reduced + 5-Carboxymethyl-2-hydroxymuconate in the cytosol. 4 carboxy 2 hydroxymuconate 6 semialdehyde dehydrogenase (EC 1.2.1.60), no gene assigned.
- 5-Carboxymethyl-2-hydroxymuconate => 5-Carboxy-2-oxohept-3-enedioate in the cytosol. 5 carboxymethyl 2 hydroxymuconate delta isomerase (EC 5.3.3.10), no gene assigned.
- H+ + 5-Carboxy-2-oxohept-3-enedioate => CO2 + 2-Hydroxyhepta-2-4-dienedioate in the cytosol. 5 carboxy 2 oxohept 3 enedioate decarboxylation, encoded by CDUR_RS05520.